Cardiolipin Biosynthesis CL(i-13:0/a-25:0/i-18:0/i-12:0) (SMP0056782, PW057700)

Organism: Homo sapiens
Category: Disease

Description:
Cardiolipin (CL) is an important component of the inner mitochondrial membrane where it constitutes about 20% of the total lipid composition. It is essential for the optimal function of numerous enzymes that are involved in mitochondrial energy metabolism. (Wikipedia) Cardiolipin biosynthesis occurs mainly in the mitochondria, but there also exists an alternative synthesis route for CDP-diacylglycerol that takes place in the endoplasmic reticulum. This second route may supplement this pathway. All membrane-localized enzymes are coloured dark green in the image. First, dihydroxyacetone phosphate (or glycerone phosphate) from glycolysis is used by the cytosolic enzyme glycerol-3-phosphate dehydrogenase [NAD(+)] to synthesize sn-glycerol 3-phosphate. Second, the mitochondrial outer membrane enzyme glycerol-3-phosphate acyltransferase esterifies an acyl-group to the sn-1 position of sn-glycerol 3-phosphate to form 1-acyl-sn-glycerol 3-phosphate (lysophosphatidic acid or LPA). Third, the enzyme 1-acyl-sn-glycerol-3-phosphate acyltransferase converts LPA into phosphatidic acid (PA or 1,2-diacyl-sn-glycerol 3-phosphate) by esterifying an acyl-group to the sn-2 position of the glycerol backbone. PA is then transferred to the inner mitochondrial membrane to continue cardiolipin synthesis. Fourth, magnesium-dependent phosphatidate cytidylyltransferase catalyzes the conversion of PA into CDP-diacylglycerol. Fifth, CDP-diacylglycerol--glycerol-3-phosphate 3-phosphatidyltransferase synthesizes phosphatidylglycerophosphate (PGP). Sixth, phosphatidylglycerophosphatase and protein-tyrosine phosphatase dephosphorylates PGP to form phosphatidylglycerol (PG). Last, cardiolipin synthase catalyzes the synthesis of cardiolipin by transferring a phosphatidyl group from a second CDP-diacylglycerol to PG. It requires a divalent metal cation cofactor. Newly synthesized cardiolipins undergo remodeling, a process carried out by the enzyme tafazzin. A mutated tafazzin gene disrupts this post-synthetic remodeling and causes Barth syndrome (BTHS), an X-linked human disease (PMID: 16973164). BTHS patients seem to lack acyl specificity and consequently, many potential cardiolipin species can exist (PMID: 16226238).

Reactions:
1. NADH + Dihydroxyacetone phosphate + Hydrogen Ion => NAD + Glycerol 3-phosphate; catalysed by Glycerol-3-phosphate dehydrogenase [NAD(+)], cytoplasmic (GPD1)
2. Isotridecanoyl-CoA + Glycerol 3-phosphate => Coenzyme A + LPA(i-13:0/0:0); catalysed by Glycerol-3-phosphate acyltransferase 1, mitochondrial (GPAM)
3. LPA(i-13:0/0:0) + Anteisopentacosanoyl-CoA => Coenzyme A + PA(i-13:0/a-25:0); catalysed by 1-acyl-sn-glycerol-3-phosphate acyltransferase epsilon (AGPAT5)
4. Cytidine triphosphate + PA(i-13:0/a-25:0) => CDP-DG(i-13:0/a-25:0) + Pyrophosphate; catalysed by Phosphatidate cytidylyltransferase 2 (CDS2); EC 2.7.7.41
5. CDP-DG(i-13:0/a-25:0) + Glycerol 3-phosphate => Cytidine monophosphate + PGP(i-13:0/a-25:0); catalysed by CDP-diacylglycerol--glycerol-3-phosphate 3-phosphatidyltransferase, mitochondrial (PGS1); EC 2.7.8.5
6. Water + PGP(i-13:0/a-25:0) => PG(i-13:0/a-25:0) + Phosphate; catalysed by Phosphatidylglycerophosphatase and protein-tyrosine phosphatase 1 (PTPMT1)
7. CDP-DG(i-18:0/i-12:0) + PG(i-13:0/a-25:0) => Cytidine monophosphate + CL(i-13:0/a-25:0/i-18:0/i-12:0); catalysed by Cardiolipin synthase (CRLS1)

Linked pathways:
Glycolysis via Dihydroxyacetone phosphate

Proteins:
Phosphatidate cytidylyltransferase 2 (CDS2, O95674); Cardiolipin synthase (CRLS1, Q9UJA2); CDP-diacylglycerol--glycerol-3-phosphate 3-phosphatidyltransferase, mitochondrial (PGS1, Q32NB8); Glycerol-3-phosphate acyltransferase 1, mitochondrial (GPAM, Q9HCL2); Glycerol-3-phosphate dehydrogenase [NAD(+)], cytoplasmic (GPD1, P21695); Phosphatidylglycerophosphatase and protein-tyrosine phosphatase 1 (PTPMT1, Q8WUK0); 1-acyl-sn-glycerol-3-phosphate acyltransferase epsilon (AGPAT5, Q9NUQ2)

Metabolites:
Anteisopentacosanoyl-CoA; CDP-DG(i-13:0/a-25:0); CDP-DG(i-18:0/i-12:0); CL(i-13:0/a-25:0/i-18:0/i-12:0); Coenzyme A; Cytidine monophosphate; Cytidine triphosphate; Dihydroxyacetone phosphate; Glycerol 3-phosphate; Hydrogen Ion; Isotridecanoyl-CoA; LPA(i-13:0/0:0); NAD; NADH; PA(i-13:0/a-25:0); PG(i-13:0/a-25:0); PGP(i-13:0/a-25:0); Phosphate; Pyrophosphate; Water

References:
PMID 16678169, PMID 21173190, PMID 22409430, PMID 18238778, PMID 16460752, PMID 24549054, PMID 7772607, PMID 14702039, PMID 17974005